Exchange/demand reaction in an organism or community that the file does not name
Subsystem of rBioNetDB (TheMEMOLab/SalmonMicrobialGenomeAtlas_SMGA), a genome-scale metabolic model of an organism or community that the file does not name. It holds 886 reactions.
The model file names no subsystems; reactions are grouped by the subsystem or pathway that their identifiers have in BiGG, VMH, KEGG or MetaCyc, so a group may be only a fragment of its pathway.

reaction | equation | compartment | EC | gene rule | PMID
DM_atp_c_ | H2O + ATP C10H12N5O13P3 -> H+ + ADP C10H12N5O10P2 + Phosphate | cytosol | - | - | -
MI1Pt: Transport of Myo-Inositol 1-Phosphate, Proton Symport | H+ [extracellular space] + 1D-myo-Inositol 1-phosphate [extracellular space] <-> H+ [cytosol] + 1D-myo-Inositol 1-phosphate [cytosol] | several | - | - | -
Boundary reactions, cytosol, leaves the system: 2-(Hydroxymethyl)phenol; 2-Oxobutanoate; 4-Hydroxy-benzyl alcohol; 5'-deoxyribose; 5-Methylthio-D-ribose; Adenosylcobalamin; S-Adenosyl-4-methylthio-2-oxobutanoate; Biotin; Choloyl-CoA(4-); Cardiolipin (tetratetradecanoyl, n-C14:0); Cardiolipin (tetrahexadecanoyl, n-C16:0); Cardiolipin (tetraoctadecanoyl, n-C18:0); clpnai15; clpnai17; clpni14; clpni15; clpni16; clpni17; 5'-Deoxyadenosine; Chenodeoxycholoyl coenzyme a; Glycolaldehyde; L-Homocysteine; Hydroquinone; KDO(2)-lipid IV(A) with laurate; Menaquinol 7 C46H66O2; Menaquinol 8; Sodium; Protoheme C34H30FeN4O4; Ubiquinol-8; Teichuronic acid GlcA GalNac 45 repeating unit C630H945N45O630P45; Thiamine biosynthesis intermediate 1; Thiamine diphosphate; udoholcoa; UDP-D-glucuronate.
Boundary reactions, cytosol, both ways: 4,5-dihydroxy-2,3-pentanedione; Biomass: total; Choline phosphate C5H13NO4P; Choline sulfate; 5,6-Dimethylbenzimidazole; Reduced glutathione; Menaquinone 7 C46H64O2; Menaquinone 8; PGPm1; Protoheme C34H30FeN4O4; Ubiquinone-8; Sulfur; Siroheme C42H36FeN4O16; Thiamine biosynthesis intermediate 5.
Boundary reactions, cytosol, enters the system: dnarep; proteinsynth; rnatrans.
Boundary reactions, extracellular space, both ways: 1,2-Diacyl-sn-glycerol (dioctadecanoyl, n-C18:0); 12-Dehydrocholic acid; 12-Oxodeoxycholic acid; 12oxo-3alpha,7alpha-Dihydroxy-5beta-cholan-24-oic acid; 12ethd; 12ppd_S; 1,3-Propanediol; 1,5-Diaminopentane; 1hibup_S; 1hibupglu_S; 1'-OH-midazolam-glucuronide; 1'-OH-midazolam; 26dap_M; 2-Dehydro-3-deoxy-D-gluconate; 2-Demethylmenaquinone 8; 2-hydroxy-atorvastatin-acid / ortho-hydroxy-atorvastatin acid; 2-hydroxy-atorvastatin-acyl-glucuronide; 2-hydroxy-atorvastatin-lactone / ortho-hydroxy-atorvastatin lactone; 2-hydroxy-atorvastatin-lactone-glucuronide; 2hibup_S; 2hibupglu_S; 2-Hydroxyphenylacetate; 2mbut; 2-Oxobutanoate; 2oh_cbz_glc; 2oh_cbz; 2oh_mtz_glc; 2oh_mtz; 2omfuc; 2omxyl; 2-Propanol; 3-4-Dihydroxyphenylacetate; 3,4-Dihydroxy-L-phenylalanine; 3ddlhept; 3-Dehydrochenodeoxychollyc acid; 7oxo-3alpha-hydroxy-5beta-cholan-24-oic acid; 3-Dehydrocholic acid; 3oxo-7alpha,12alpha-Dihydroxy-5beta-cholan-24-oic acid; 3hibup_S; 3hibupglu_S; 3hphac; 3-methoxy-acetaminophen; (S)-3-Methyl-2-oxopentanoate; 3oh_cbz_glc; 3oh_cbz; 3oh_dlor_glc; 3oh_dlor; 3oh_mdea_glc; 3oh_mdea; 3oh_mxn_glc; 3oh_mxn; 4-Aminobutanoate; 4-Aminobenzoate; 4-Amino-5-hydroxymethyl-2-methylpyrimidine; 4dh_tpno_1glc; 4dh_tpno; 4-Hydroxybenzoate; 4-OH-midazolam-glucuronide; 4-Hydroxyphenylacetaldehyde; 4-Hydroxyphenylacetate; Trans 4 Hydroxy L proline C5H9NO3; 4-Methylcatechol; 4oh_dcf_glc; 4oh_dcf; 4oh_kp_glc; 4oh_kp; 4oh_levole_glc; 4oh_levole; 4oh_meth_glc; 4oh_meth; 4oh_propl_glc; 4oh_propl; 4oh_trz_glc; 4oh_trz; 4oh_vcz_glc; 4oh_vcz; 4-OH-midazolam; 5-Aminopentanoate; 5asa; 5fura; 5-Hydroxy-L-tryptophan; 5-Methylthioadenosine; 5-Methyltetrahydrofolate; 5oh_sulfp_glc; 5oh_sulfp; 5-hydroxy-fluvastatin; 5-hydroxy-fluvastatin-glucuronide; 6-beta-OH-gliclazide; 6-beta-OH-gliclazide-glucuronide; 6-hydroxy-fluvastatin; 6-hydroxy-fluvastatin-glucuronide; 7a_czp; 7-beta-OH-gliclazide; 7-beta-OH-gliclazide-glucuronide; 7-Dehydrochenodeoxycholic acid; 7oxo-3alpha-hydroxy-5beta-cholan-24-oic acid; 7ocholate; 7oh_efv_glc; 7oh_efv; 814dioh_efv_glc; 814dioh_efv; 8oh_efv_glc; 8oh_efv; L Arabinitol C5H12O5; abz_ala_b; ac_amn_b_gly_glc; ac_amn_b_gly; Acetate; ac5asa; Acetoacetate; Acetaldehyde; acerA; Acetone; N-Acetyl-D-galactosamine; acgalglcur; acgalidour; acgalidour2s; N-Acetyl-D-glucosamine; acisnzd; N-Acetyl-D-mannosamine; acmp_glc; Acetaminophen/paracetamol; Acetaminophen glucuronide; N-Acetylneuraminate; Cis-Aconitate; actn_R; adchac; Adenine; Adenosine; Adenosylcobalamin; S-Adenosyl-L-homocysteine; 2-Oxoglutarate; D-Alanine; L-Alanine; D-Alanyl-D-alanine; alaasp; alagln; alaglu; L-alanylglycine; L alaninylhistidine; L alaninylleucine; L alaninylthreonine; alchac; algin; Allantoin; alpz_4oh_glc; alpz_4oh; alpz_aoh_glc; alpz_aoh; am14_glc; am14; AM1c (cyclosporine); AM1c-glucuronide (cyclosporine); am5_glc; am5.
Boundary reactions, extracellular space, both ways: am6_glc; am6; S-Adenosyl-L-methionine; amio_c_glc; amio_c; amio_glc; amio; amn_b_gly_glc; amn_b_gly; amntd_m6_glc; amntd_m6; AMP C10H12N5O7P; amylopect900; Amylose (n=300 repeat units, alpha-1,4-glc); anzp; apio_D; D Arabinose C5H10O5; L-Arabinose; arabinan101; arabinogal; arabinoxyl; arabttr; Arbutin C12H16O7; L-Arginine; ARSENOBETAINE C5H11AsO2; L-Asparagine; Arsenite; Arsenate; L-Aspartate; Atorvastatin-acid; Atorvastatin-acyl-glucuronide / G2; Atorvastatin-ether-glucuronide -G1; Atorvastatin-lactone; Atorvastatin-lactone-ether-glucuronide / G3; Beta-glucans; (R)-3-Hydroxybutanoate; bhpm_glc; bhpm; bilr_355; bilr_M10; bilr_M12; bilr_M14; bilr_M15; bilr_M16; bilr_M7; bocbnleu; brv; bsn_glc; bsn; R R 2 3 Butanediol C4H10O2; Biotin; Butanol; Butyrate (n-C4:0); butam; Butanesulfonate; bvu; bz_glc; Benzoate; bzam; bzd; (S)-2-Aminobutanoate; Chenodeoxycholate; Calcium; S-carboxy ibuprofen; caribupglu_S; Cobinamide; Cob(I)alamin; Cob II alamin C62H88CoN13O14P; cbz_glc; cbz; Cadmium; cd6168_glc; cd6168; Cellobiose; cellttr; cellul; Cys Gly C5H10N2O3S; Methanethiol CH4S; Chitin monomer C8H13NO5; chlphncl_glc; chlphncl; Choline C5H14NO; Cholate c; Choline sulfate; Chorismate; Chsterol c; N,N'-diacetylchitobiose; Trans-Cinnamate; Citrate-Mg; Citrate; Chloride; clcxb_c_glc; clcxb_c; clcxb_glc; clcxb; clobi_c; clobi_glc; CMP C9H12N3O8P; CO2; Coenzyme A; Co2+; Core2 g; Core3 g; Core4 g; Core5 g; Core6 g; Core7 g; Core8 g; L-Carnitine; Chromate; Cerivastatin-M1; Cerivastatin-M23; Cytosine; cspg_a_degr; Chondroitin sulfate A (GalNAc4S-GlcA) proteoglycan; cspg_ab_rest; cspg_b_degr; Chondroitin sulfate B / dermatan sulfate (IdoA2S-GalNAc4S) proteoglycan; cspg_c_degr; cspg_c_rest; Chondroitin sulfate C (GalNAc6S-GlcA) proteoglycan; Crotonobetaine; Copper; Cerivastatin-M1-glucuronide; Cerivastatin-M23-glucuronide; Cyanate; L-Cysteine; Cytidine; czp; daa_glc; daa; Deoxyadenosine; DATP C10H12N5O12P3; dcf_glc; dcf; Deoxycholate; Deoxycytidine; Dodecanoate (n-C12:0); ddea_glc; ddea; des_astzl_glc; des_astzl; dextran40; Dextrin C12H20O10; dfdcytd; dfduri; Chenodeoxyglycocholate; Deoxyguanosine; dh5fura; 2,3-dihydroxicinnamic acid.
Boundary reactions, extracellular space, both ways: 1,4-Dihydroxy-2-naphthoate; dhnacoa; 3-(2,3-Dihydroxyphenyl)propanoate; Diacetyl C4H6O2; digitoxin; digoxin_glc; digoxin; dihydro_digitoxin; dihydro_digoxin; Deoxyinosine; dlb_glc; dlb; Dimethylamine; Dimethyl sulfide; Dimethyl sulfoxide; dnpz_5des; dnpz_6des; dnpz_m11; dnpz_m12; dnpz_m13; dnpz_m14; dnpz_m9; doh_etr_glc; doh_etr; doh_vcz_glc; doh_vcz; Dopamine; Dephospho-CoA; Deoxyribose C5H10O4; DsT antigen g; DTMP C10H13N2O8P; DTTP C10H13N2O14P3; Deoxyuridine; dxo_glc; dxo; efv_glc; efv; eltr_glc; eltr_m3; eltr_m4; eltr; Estradiol c; 17beta-estradiol 3-glucosiduronic acid; Estriol c; 16-Glucuronide-estriol; Estrone cytosol; Estrone 3-glucosiduronic acid; Ethanolamine; ethrtl; Ethanesulfonate; Ethanol; eztmb_glc; eztmb; F1alpha; Formaldehyde; fcsn; Fe2+; Iron (Fe3+); Ferrichrome; Folate; Formate; D-Fructose; D-Fructuronate; L-Fucose; L-Fucose 1-phosphate; Fumarate; Fluvastatin; Fluvstatin-glucuronide; Des-isopropyl-dihydro-fluvastatin-tetranor; Des-isopropyl-dihydro-fluvastatin-tetranor-glucuronide; D-Glucose 6-phosphate; D-Galactose; galactan; D Galactosamine C6H13NO5; D-Galactarate; D-Galactonate; galmannan; Galactitol; D-Galacturonate; D-Glucosamine; gam26s; Gamma-butyrobetaine; Glycolaldehyde; Glycocholate; D-Glucose; Glucuronide-conjugate of 3-methoxy-acetaminophen; glcmannan; D-Gluconate; D-Glucarate; D-Glucuronate; L-Glutamine; gltmn_glc; gltmn; D-Glutamate; L-Glutamate; Glutarate; Glycine; glyasn; glyasp; Glycine betaine; Glycerol; Glycerol 3-phosphate; Glycolate C2H3O3; glycys; L glycinylglutamine; L glycinylglutamate; Glycogen, structure 2 (glycogenin-1,6-{7[1,4-Glc], 4[1,4-Glc]}); Glycogen, structure 4 (glycogenin-1,6-{2[1,4-Glc], [1,4-Glc]}); Glycogen, structure 5 (glycogenin-2[1,4-Glc]); Glycylleucine; L Glycinylmethionine; Glycylphenylalanine; Glycylproline; glytyr; gmfl_glc; gmfl_mI_glc; gmfl_mI; gmfl_mII_glc; gmfl_mII; gmfl_mIII_glc; gmfl_mIII; gmfl; GlcNAc-alpha-1,4-Core 1; GlcNAc-alpha-1,4-Core 2; Guanosine; Glucuronide-thiomethyl-acetaminophen conjugate; Oxidized glutathione; Reduced glutathione; GTP C10H12N5O14P3; Guanine; gulur; H+; Hydrogen; H2O; Hydrogen peroxide; Hydrogen sulfide; Hyaluronan degradation product 1; Hyaluronan biosynthesis, precursor 1; Hyaluronan; Malonate; propanedioate; Lithocholate; Taurolithocholate; Glycolithocholate; Ursodeoxycholate; Bicarbonate; Hexadecanoate (n-C16:0); Hexanesulfonate C6H13O3S; Mercury charged 2 Hg; L-Histidine; Histamine extracellular.
Boundary reactions, extracellular space, both ways: L-Homoserine; homogal; hspg_degr_1; hspg_degr_10; hspg_degr_11; hspg_degr_12; hspg_degr_13; hspg_degr_14; hspg_degr_15; hspg_degr_2; hspg_degr_3; hspg_degr_4; hspg_degr_5; hspg_degr_6; hspg_degr_7; hspg_degr_8; hspg_degr_9; hspg_rest; Heparan sulfate proteoglycan; hst_3_glc; hst_3_s; hst_37_diglc; hst_3glc_7s; hst_7_glc; hst_7_s; hst_7glc_3s; hst; Hypoxanthine; ibup_S; Ibuprofen acyl glucuronide; Isochenodeoxycholic acid; 3beta,7alpha-Dihydroxy-5beta-cholanic acid; Isochorismate; Isocitrate; L-Idonate; L-Iduronate; L-Isoleucine; imn_glc; imn; Indole 3 acetate C10H8NO2; ind3ppa; indlac; Indole; Myo-Inositol; Inosine; inulin; inv_m1; inv; Isethionic acid; isnzd; isobut; isocapr; Isochenodeoxycholic acid; 3beta,7alpha,12alpha-Trihydroxy-5beta-cholanic acid; Isomaltose C12H22O11; isosorbide_5mn_glc; isosorbide_5mn; isoval; Potassium; 3-Deoxy-D-manno-2-octulosonate; kesto; kestopt; kestottr; kprofen_glc; kprofen; D-Lactate; L-Lactate; lactl; Lanosterol C30H50O; Lactose C12H22O11; L-Cysteate; Lcystin; L-Leucine; levan1000; levanb; levanttr; levantttr; lichn; L Kynurenine C10H12N2O3; Laminaribiose; Laminarin (n=30 repeat units, beta -1,3 glc); Linoleic acid (all cis C18:2) n-6; Alpha-Linolenic acid, C18:3, n-3; Gamma-linolenic acid; Losartan-E3174/ losartan-M6; Losartan; Losartan-N1-glucuronide; Losartan-M4 (glucuronide derivative); Losartan-N2-glucuronide / Losartan-M7; L-Lysine; L-Lyxose; Glycodeoxycholic Acid; Valeric Acid; D-Malate; L-Malate; Maltose C12H22O11; Maltohexaose; Maltotriose C18H32O16; D-Mannose; D-Mannose 6-phosphate; Mannan C6H10O5; mannur; Mannotriose (beta-1,4); mdz_glc; Midazolam; Midazolam-glucuronide; Melibiose C12H22O11; Methanol; D-Methionine; L-Methionine; metala; L-methionine-R-sulfoxide; L-Methionine Sulfoxide; Magnesium; miso_glc; miso; Methylamine; Manganese; D-Mannitol; Molybdate; MOPS C7H14NO4S; Menaquinone 7 C46H64O2; Menaquinone 8; mrphn_3glc; mrphn_6glc; mrphn; Methanesulfonate; mtym; mtz_glc; mtz; N_oh_phtn_glc; N_oh_phtn; Nitrogen; Nitrous oxide; Sodium; Nicotinate; Nicotinamide adenine dinucleotide phosphate; Nicotinamide; nchlphncl; neopront; Ammonium; Nickel; NMN C11H14N2O8P; Nitric oxide; Nitrite; Nitrate; norval_L; nsldp_m5_glc; nsldp_m5; nverp_glc; nverp; nzp.
Boundary reactions, extracellular space, both ways: O2; Oxaloacetate; Octadecanoate (n-C18:0); Octadecenoate (n-C18:1); odsm_egltmn_glc; odsm_egltmn; odsm_gltmn_glc; odsm_gltmn; oh_etr_glc; oh_etr; oh_pbl_glc; oh_pbl; olsa; Ornithine; Orotate C5H3N2O4; Oxalate; Phenylacetic acid; Adenosine 3',5'-bisphosphate; Pb; P-Cresol; Phenethylamine; Pectins; pecticgal; ph2s; L-Phenylalanine; Protoheme C34H30FeN4O4; Phenol; phppa_glc; phppa; Phenylpyruvate; phtn_glc; Phosphate; Pimelate; pnto_R; Propionate (n-C3:0); Propanal; Diphosphate; 1-Propanol; Phenylpropanoate; Phosphonate; L-Proline; prob_glc; prob; pront_glc; pront; propl_glc; propl; prx_mI_glc; prx_mI; prx_mII_glc; prx_mII; psics_D; Putrescine; Pitavastatin; Pitavastatin-glucuronide; Pullulan (n=1200 repeat units, alpha-1,4 and alph-1,6 bounds); Pravastatin; Pravastatin glucuronide; Pyridoxamine; Pyridoxal; Pyridoxal 5'-phosphate; Pyridoxine; Pyruvate; Ubiquinone-8; R_6oh_warf_glc; R_6oh_warf; R_7oh_warf_glc; R_7oh_warf; R_8oh_warf_glc; R_8oh_warf; r34hpp; r406_glc; r406; r529_glc; r529; r788; Raffinose C18H32O16; Reduced riboflavin; regfnb_glc; regfnb; rep_glc; rep; rhamnogalurI; rhamnogalurII; D-Ribose; Riboflavin C17H20N4O6; L-Rhamnose; rpn_104557_cb_glc; rpn_104557; rpn_96990_glc; rpn_96990; rpn_oh_glc; rpn_oh; Rosuvastatin; Rosuvastatin-glucuronide; S_4oh_warf_glc; S_4oh_warf; S_6oh_warf_glc; S_6oh_warf; Salicin C13H18O7; sanilamide; sb_611855; sb_y; D-Sorbitol; L Sorbitol C6H14O6; O-Succinylbenzoyl-CoA; sch_488128; sch_57871_glc; sch_57871; Selenate; selni; D-Serine; L-Serine; Ser FSLASH Thr g; sfnd_1689_glc; sfnd_1689; sftz_glc; sftz; Siroheme C42H36FeN4O16; Simvastatin-acyl-glucuronide; skatole; Shikimate; smap_glc; smap; Simvastatin dihydroxy acid form; sn38; sn38g; Sulfite; Sulfate; Spermidine; Spermine C10H30N4; spz_glc; spz_sfn_glc; spz_sfn; spz; L Sorbose C6H12O6; Serotonin; srv; ssz; ST antigen g; Starch n=1200 repeat units (300 repeat units amylose, 900 repeat units amylopectin, corresponds to potatoe starch); stg_m3; stg_m4; stg; STn antigen g; Starch, structure 1 (1,6-{7[1,4-Glc], 4[1,4-Glc]}); Starch, structure 2 (1,6-{2[1,4-Glc], [1,4-Glc]}); Stachyose; O-Succinylbenzoate; Succinate.
Boundary reactions, extracellular space, both ways: Sucrose C12H22O11; Sulfoacetate; sulfp; T antigen (core 1); tab; tagat_D; D-Tagaturonate; tat; Taurine C2H7NO3S; Taurocholic acid C26H45NO7S; Taurochenodeoxycholate; Taurodeoxycholate; Tetrathionate; tgz_glc; tgz; 5,6,7,8-Tetrahydrofolate; Thiamin; Thiamin monophosphate; L-Threonine; Thiomethyl-sulphoxide-conjugate-acetaminophen; Thymine C5H6N2O2; Thymidine C10H14N2O5; tlf_a_1a; tlf_a_1b; tlf_a_1x; tlf_a_2; tlf_a_2a; tlf_a_3; tlf_a_4; tlf_a_m1; tlf_a_m2; tlf_a_m3; tlf_a_m4; tlf_a_m4a; tlf_a_m5; tlf_a_m5a; tlf_a_m5b; tlf_a_m6; tlf_a_m9; tlf_a; tlms_glc; tlms; tln; Trimethylamine; Thiomethyl-conjugate-acetaminophen; Trimethylamine N-oxide; Tn antigen g; tolcp_ac_glc; tolcp_ac; tolcp_am_glc; tolcp_am; tolcp_glc; tolcp; tpno_1glc_4g; tpno_4g; tpno_4glc; tpnoh; Trehalose; L-Tryptophan; Tryptamine cytosol; Thiomethyl-sulphoxide-acetaminophen-glucuronide; Thiosulfate; Tetradecanoate (n-C14:0); turan_D; Tyramine; Tyr-194 of apo-glycogenin protein (primer for glycogen synthesis); L-Tyrosine; Ursocholic acid; 3alpha,7beta,12alpha-Trihydroxy-5beta-cholan-24-oic acid; 3alpha,7beta,12alpha-Trihydroxy-5beta-cholanic acid; 7beta-Hydroxyisocholic acid; 7-Epicholic acid; Uracil; Urea CH4N2O; Uridine; L-Valine; Xanthine; Xanthosine; D-Xylose; xylan; xylottr; Xylitol C5H12O5; xyluglc; Zinc.
Boundary reactions, extracellular space, leaves the system: Glycine; Ornithine; Thiamin.